Glycolysis / Gluconeogenesis in Dialister invisus
Subsystem of 218538.0 (lanl/friendlyNets), a genome-scale metabolic model of Dialister invisus. It holds 9 reactions and 11 genes.
The model file names no subsystems; reactions are grouped by the subsystem or pathway that their identifiers have in BiGG, VMH, KEGG or MetaCyc, so a group may be only a fragment of its pathway.

1. D-Glyceraldehyde-3-phosphate:NAD+ oxidoreductase(phosphorylating), EC 1.2.1.12, 1.2.1.59
   NAD + Phosphate + Glyceraldehyde3-phosphate ⇌ NADH + 1,3-Bisphospho-D-glycerate + H+  (cytosol)
   Genes: MBF1128667.1

2. ATP:3-phospho-D-glycerate 1-phosphotransferase, EC 2.7.2.3
   3-Phosphoglycerate + ATP ⇌ ADP + 1,3-Bisphospho-D-glycerate  (cytosol)
   Genes: MBF1128666.1

3. beta-D-Glucose 6-phosphate ketol-isomerase, EC 5.3.1.9
   beta-D-Glucose 6-phosphate ⇌ D-fructose-6-phosphate  (cytosol)
   Genes: MBF1128967.1

4. (S)-Lactate:NAD+ oxidoreductase, EC 1.1.1.27
   NAD + L-Lactate ⇌ NADH + Pyruvate + H+  (cytosol)
   Genes: MBF1129018.1 or MBF1128871.1

5. D-glyceraldehyde-3-phosphate aldose-ketose-isomerase, EC 5.3.1.1
   Glyceraldehyde3-phosphate ⇌ Glycerone-phosphate  (cytosol)
   Genes: MBF1128665.1

6. 2-Phospho-D-glycerate 2,3-phosphomutase, EC 5.4.2.1, 5.4.2.11, 5.4.2.12
   2-Phospho-D-glycerate ⇌ 3-Phosphoglycerate  (cytosol)
   Genes: MBF1128819.1 or MBF1128577.1

7. 2-phospho-D-glycerate hydro-lyase (phosphoenolpyruvate-forming), EC 4.2.1.11
   2-Phospho-D-glycerate ⇌ H2O + Phosphoenolpyruvate  (cytosol)
   Genes: MBF1128664.1

8. alpha-D-Glucose 1-phosphate 1,6-phosphomutase, EC 5.4.2.2, 5.4.2.5
   Glucose-1-phosphate ⇌ D-glucose-6-phosphate  (cytosol)
   Genes: MBF1129595.1

9. Acetaldehyde:NADP+ oxidoreductase, EC 1.2.1.3, 1.2.1.4, 1.2.1.5
   H2O + NADP + Acetaldehyde ⇌ NADPH + Acetate + 2 H+  (cytosol)
   Genes: MBF1129939.1

Genes: MBF1128667.1, MBF1128967.1, MBF1129018.1, MBF1128871.1, MBF1128665.1, MBF1128666.1, MBF1128819.1, MBF1128577.1, MBF1128664.1, MBF1129595.1, MBF1129939.1